SRR9220540.asm1 (Gibbons-Lab/2021_microbiome_course_data): Galactose metabolism
Organism: an organism or community that the file does not name
6 reactions and 5 genes.
The model file names no subsystems; reactions are grouped by the subsystem or pathway that their identifiers have in BiGG, VMH, KEGG or MetaCyc, so a group may be only a fragment of its pathway.

1. Galactose-6-phosphate isomerase (GAL6PI)
   D-Galactose 6-phosphate <=> D-Tagatose 6-phosphate  (cytosol)
   Genes: k141_158_110
   MetaNetX MNXR99928

2. CT6PT
   CTP + D-Tagatose 6-phosphate => CDP + H+ + D-Tagatose 1,6-biphosphate  (cytosol)
   Genes: k141_53_17

3. UT6PT
   D-Tagatose 6-phosphate + UTP => H+ + D-Tagatose 1,6-biphosphate + UDP  (cytosol)
   Genes: k141_53_17

4. Aldose 1-epimerase (galactose) (GALM2), EC 5.1.3.3
   Beta D-Galactose => D-Galactose  (cytosol)
   Genes: k141_855_5
   Rhea 28675, 28676; MetaNetX MNXR99987

5. Galactose 1 phosphate uridylyltransferase (GALT), EC 2.7.7.10, 2.7.7.64
   Alpha-D-Galactose 1-phosphate + H+ + UTP <=> Diphosphate + UDPgalactose  (cytosol)
   Genes: k141_1333_126
   Rhea 14209, 14210; KEGG R00502; MetaNetX MNXR100014

6. Raffinose galactohydrolase (RAFGH), EC 3.2.1.22
   H2O + Raffinose => D-Galactose + Sucrose  (cytosol)
   Genes: k141_484_2
   KEGG R01103, R06070; MetaNetX MNXR103419